A KEGG organism pathway
Organism: Pandoraea commovens (Prokaryotes > Bacteria > Betaproteobacteria > Pandoraea) (part 2 of 3)
The steps and any description are KEGG's general ones. This genome's genes are matched to them by orthology.

[Reaction sequence 14 (genes listed for only part of it)]
(6) 2-C-Methyl-D-erythritol 2,4-cyclodiphosphate <=> 1-Hydroxy-2-methyl-2-butenyl 4-diphosphate. 2-C-Methyl-D-erythritol 2,4-cyclodiphosphate + 2 Reduced ferredoxin <=> 1-Hydroxy-2-methyl-2-butenyl 4-diphosphate + H2O + 2 Oxidized ferredoxin (R08689, EC 1.17.7.1). Catalysed by (E)-4-hydroxy-3-methylbut-2-enyl-diphosphate synthase: ispG (NTU39_11005). Alternatively: 1-Hydroxy-2-methyl-2-butenyl 4-diphosphate + H2O + Oxidized flavodoxin <=> 2-C-Methyl-D-erythritol 2,4-cyclodiphosphate + Reduced flavodoxin (R10859, EC 1.17.7.3). Catalysed by (E)-4-hydroxy-3-methylbut-2-enyl-diphosphate synthase: ispG.
(7) 1-Hydroxy-2-methyl-2-butenyl 4-diphosphate <=> Isopentenyl diphosphate. 1-Hydroxy-2-methyl-2-butenyl 4-diphosphate + 2 Reduced ferredoxin + 2 H+ <=> Isopentenyl diphosphate + 2 Oxidized ferredoxin + H2O (R05884, EC 1.17.7.4). Catalysed by 4-hydroxy-3-methylbut-2-en-1-yl diphosphate reductase: ispH (NTU39_08400), ispH (NTU39_20975).
(8) Isopentenyl diphosphate <=> Dimethylallyl diphosphate. Reaction R01123. No gene is listed for this step.

[Reaction sequence 15 (genes listed for only part of it)]
(1) L-Aspartate <=> 4-Phospho-L-aspartate. Reaction R00480 (NTU39_10765), as in step 1 of reaction sequence 6.
(2) 4-Phospho-L-aspartate <=> L-Aspartate 4-semialdehyde. Reaction R02291 (asd), as in step 2 of reaction sequence 6.
(3) L-Aspartate 4-semialdehyde <=> (2S,4S)-4-Hydroxy-2,3,4,5-tetrahydrodipicolinate. L-Aspartate 4-semialdehyde + Pyruvate <=> (2S,4S)-4-Hydroxy-2,3,4,5-tetrahydrodipicolinate + H2O (R10147, EC 4.3.3.7). Catalysed by 4-hydroxy-tetrahydrodipicolinate synthase: dapA (NTU39_06775), NTU39_07585, dapA (NTU39_10210), NTU39_14525, dapA (NTU39_14775).
(4) (2S,4S)-4-Hydroxy-2,3,4,5-tetrahydrodipicolinate <=> 2,3,4,5-Tetrahydrodipicolinate. 2,3,4,5-Tetrahydrodipicolinate + NAD+ + H2O <=> (2S,4S)-4-Hydroxy-2,3,4,5-tetrahydrodipicolinate + NADH + H+ (R04198, EC 1.17.1.8). Catalysed by 4-hydroxy-tetrahydrodipicolinate reductase: dapB (NTU39_23530). Alternatively: 2,3,4,5-Tetrahydrodipicolinate + NADP+ + H2O <=> (2S,4S)-4-Hydroxy-2,3,4,5-tetrahydrodipicolinate + NADPH + H+ (R04199, EC 1.17.1.8). Catalysed by 4-hydroxy-tetrahydrodipicolinate reductase: dapB.
(5) 2,3,4,5-Tetrahydrodipicolinate <=> LL-2,6-Diaminoheptanedioate. Reaction R07613. No gene is listed for this step.
(6) LL-2,6-Diaminoheptanedioate <=> meso-2,6-Diaminoheptanedioate (R02735, EC 5.1.1.7). Catalysed by diaminopimelate epimerase: dapF (NTU39_01470).
(7) meso-2,6-Diaminoheptanedioate <=> L-Lysine. meso-2,6-Diaminoheptanedioate <=> L-Lysine + CO2 (R00451, EC 4.1.1.20). Catalysed by diaminopimelate decarboxylase: lysA (NTU39_24925).

[Reaction sequence 16 (genes listed for only part of it)]
(1) Phosphoenolpyruvate + D-Erythrose 4-phosphate <=> 2-Dehydro-3-deoxy-D-arabino-heptonate 7-phosphate. Phosphoenolpyruvate + D-Erythrose 4-phosphate + H2O <=> 2-Dehydro-3-deoxy-D-arabino-heptonate 7-phosphate + Orthophosphate (R01826, EC 2.5.1.54). Catalysed by 3-deoxy-7-phosphoheptulonate synthase: aroG (NTU39_21520).
(2) 2-Dehydro-3-deoxy-D-arabino-heptonate 7-phosphate <=> 3-Dehydroquinate. 2-Dehydro-3-deoxy-D-arabino-heptonate 7-phosphate <=> 3-Dehydroquinate + Orthophosphate (R03083, EC 4.2.3.4). Catalysed by 3-dehydroquinate synthase: aroB (NTU39_24885).
(3) 3-Dehydroquinate <=> 3-Dehydroshikimate. 3-Dehydroquinate <=> 3-Dehydroshikimate + H2O (R03084, EC 4.2.1.10). Catalysed by 3-dehydroquinate dehydratase II: NTU39_14810, aroQ (NTU39_23675).
(4) 3-Dehydroshikimate <=> Shikimate. Shikimate + NADP+ <=> 3-Dehydroshikimate + NADPH + H+ (R02413, EC 1.1.1.25). Catalysed by shikimate dehydrogenase: aroE (NTU39_23635).
(5) Shikimate <=> Shikimate 3-phosphate. Reaction R02412. No gene is listed for this step.
(6) Shikimate 3-phosphate <=> 5-O-(1-Carboxyvinyl)-3-phosphoshikimate. Phosphoenolpyruvate + Shikimate 3-phosphate <=> Orthophosphate + 5-O-(1-Carboxyvinyl)-3-phosphoshikimate (R03460, EC 2.5.1.19). Catalysed by 3-phosphoshikimate 1-carboxyvinyltransferase: aroA (NTU39_07240).
(7) 5-O-(1-Carboxyvinyl)-3-phosphoshikimate <=> Chorismate. 5-O-(1-Carboxyvinyl)-3-phosphoshikimate <=> Chorismate + Orthophosphate (R01714, EC 4.2.3.5). Catalysed by chorismate synthase: aroC (NTU39_16395).

[Reaction sequence 17 (genes listed for only part of it)]
(1) Ammonia <=> L-Glutamine. ATP + L-Glutamate + Ammonia <=> ADP + Orthophosphate + L-Glutamine (R00253, EC 6.3.1.2). Catalysed by glutamine synthetase: glnA (NTU39_11400).
(2) L-Glutamine <=> Carbamoyl phosphate. 2 ATP + L-Glutamine + HCO3- + H2O <=> 2 ADP + Orthophosphate + L-Glutamate + Carbamoyl phosphate (R00575, EC 6.3.5.5). Catalysed by carbamoyl-phosphate synthase large subunit: carB (NTU39_18105); carbamoyl-phosphate synthase small subunit: carA (NTU39_18115).
(3) Carbamoyl phosphate <=> L-Citrulline. Carbamoyl phosphate + L-Ornithine <=> Orthophosphate + L-Citrulline (R01398, EC 2.1.3.3). Catalysed by ornithine carbamoyltransferase: argF (NTU39_21235).
(4) L-Citrulline <=> N-(L-Arginino)succinate. ATP + L-Citrulline + L-Aspartate <=> AMP + Diphosphate + N-(L-Arginino)succinate (R01954, EC 6.3.4.5). Catalysed by argininosuccinate synthase: argG (NTU39_02110).
(5) N-(L-Arginino)succinate <=> L-Arginine. N-(L-Arginino)succinate <=> Fumarate + L-Arginine (R01086, EC 4.3.2.1). Catalysed by argininosuccinate lyase: argH (NTU39_07500), argH (NTU39_13205), NTU39_13750.
(6) L-Arginine <=> CO2 + Ammonia. Reaction R13308. No gene is listed for this step.

[Reaction sequence 18 (genes listed for only part of it)]
(1) Dimethylallyl diphosphate + Isopentenyl diphosphate <=> Geranyl diphosphate. Dimethylallyl diphosphate + Isopentenyl diphosphate <=> Diphosphate + Geranyl diphosphate (R01658, EC 2.5.1.1). Catalysed by farnesyl diphosphate synthase: NTU39_17560.
(2) Geranyl diphosphate + Isopentenyl diphosphate <=> trans,trans-Farnesyl diphosphate. Geranyl diphosphate + Isopentenyl diphosphate <=> Diphosphate + trans,trans-Farnesyl diphosphate (R02003, EC 2.5.1.10). Catalysed by farnesyl diphosphate synthase: NTU39_17560.
(3) trans,trans-Farnesyl diphosphate + Isopentenyl diphosphate <=> Geranylgeranyl diphosphate. Reaction R02061. No gene is listed for this step.

[Further reactions]
* 3-Oxo-OPC8-CoA <=> OPC6-CoA. OPC6-CoA + Acetyl-CoA <=> CoA + 3-Oxo-OPC8-CoA (R07891, EC 2.3.1.16). Catalysed by acetyl-CoA acyltransferase: NTU39_04755, NTU39_13775.
* 3-Oxo-OPC6-CoA <=> OPC4-CoA. OPC4-CoA + Acetyl-CoA <=> CoA + 3-Oxo-OPC6-CoA (R07895, EC 2.3.1.16). Catalysed by acetyl-CoA acyltransferase: NTU39_04755, NTU39_13775.
* 3-Oxo-OPC4-CoA <=> (+)-7-Isojasmonic acid CoA. (+)-7-Isojasmonic acid CoA + Acetyl-CoA <=> CoA + 3-Oxo-OPC4-CoA (R07899, EC 2.3.1.16). Catalysed by acetyl-CoA acyltransferase: NTU39_04755, NTU39_13775.
* Geranylgeranyl diphosphate <=> Prephytoene diphosphate. 2 Geranylgeranyl diphosphate <=> Diphosphate + Prephytoene diphosphate (R02065, EC 2.5.1.32). Catalysed by 15-cis-phytoene synthase: hpnD (NTU39_15705).
* Prephytoene diphosphate <=> 15-cis-Phytoene. Prephytoene diphosphate <=> Diphosphate + 15-cis-Phytoene (R04218, EC 2.5.1.32). Catalysed by 15-cis-phytoene synthase: hpnD.
* Acetyl-CoA <=> Acetoacetyl-CoA. 2 Acetyl-CoA <=> CoA + Acetoacetyl-CoA (R00238, EC 2.3.1.16, 2.3.1.9). Catalysed by acetyl-CoA C-acetyltransferase: NTU39_01075, NTU39_02475, NTU39_15510, NTU39_15805, NTU39_15830, NTU39_20440; acetyl-CoA acyltransferase: NTU39_04755, NTU39_13775.
* trans-Anhydromevalonate 5-phosphate <=> Isopentenyl phosphate. trans-Anhydromevalonate 5-phosphate <=> Isopentenyl phosphate + CO2 (R12895, EC 4.1.1.126). Catalysed by flavin prenyltransferase: NTU39_24310.
* 5-Methylphenazine-1-carboxylate <=> Pyocyanine. 5-Methylphenazine-1-carboxylate + NADH + Oxygen <=> Pyocyanine + NAD+ + CO2 + H2O (R11346, EC 1.14.13.218). Catalysed by 5-methylphenazine-1-carboxylate 1-monooxygenase: NTU39_06225.
* Demethylmenaquinol <=> Menaquinol. Demethylmenaquinol + S-Adenosyl-L-methionine <=> Menaquinol + S-Adenosyl-L-homocysteine (R09736, EC 2.1.1.163). Catalysed by demethylmenaquinone methyltransferase / 2-methoxy-6-polyprenyl-1,4-benzoquinol methylase: ubiE.
* 3,4-Dihydroxy-L-phenylalanine <=> 4,5-seco-Dopa. 3,4-Dihydroxy-L-phenylalanine + Oxygen <=> 4,5-seco-Dopa (R08836, EC 1.13.11.-). Catalysed by 4,5-DOPA dioxygenase extradiol: NTU39_22500.
* D-Fructose 6-phosphate <=> D-Mannose 6-phosphate. D-Mannose 6-phosphate <=> D-Fructose 6-phosphate (R00772, EC 5.3.1.8). Catalysed by mannose-1-phosphate guanylyltransferase / mannose-6-phosphate isomerase: NTU39_25250.
* D-Mannose 6-phosphate <=> D-Mannose 1-phosphate (R01818, EC 5.4.2.8). Catalysed by phosphomannomutase / phosphoglucomutase: NTU39_22990.
* D-Mannose 1-phosphate <=> GDP-mannose. GTP + D-Mannose 1-phosphate <=> Diphosphate + GDP-mannose (R00885, EC 2.7.7.13). Catalysed by mannose-1-phosphate guanylyltransferase / mannose-6-phosphate isomerase: NTU39_25250.
* Uroporphyrinogen III <=> Precorrin 2. 2 S-Adenosyl-L-methionine + Uroporphyrinogen III <=> 2 S-Adenosyl-L-homocysteine + Precorrin 2 (R03194, EC 2.1.1.107). Catalysed by uroporphyrin-III C-methyltransferase: cobA (NTU39_07080), cobA (NTU39_20275); uroporphyrinogen III methyltransferase / synthase: NTU39_07525.
* Anthranilate <=> Anthraniloyl-CoA. ATP + Anthranilate + CoA <=> AMP + Diphosphate + Anthraniloyl-CoA (R00982, EC 6.2.1.32). Catalysed by 2-aminobenzoate-CoA ligase: NTU39_18160.
* Indoleglycerol phosphate <=> Indole. Indoleglycerol phosphate <=> Indole + D-Glyceraldehyde 3-phosphate (R02340, EC 4.2.1.20). Catalysed by tryptophan synthase alpha chain: trpA; tryptophan synthase beta chain: trpB.
* L-Methionine <=> S-Adenosyl-L-methionine. Orthophosphate + Diphosphate + S-Adenosyl-L-methionine <=> ATP + L-Methionine + H2O (R00177, EC 2.5.1.6). Catalysed by S-adenosylmethionine synthetase: metK (NTU39_01460).
* L-4-Hydroxyphenylglycine + L-Arginine + L-Serine <=> Nocardicin G. 5 ATP + 3 L-4-Hydroxyphenylglycine + L-Arginine + L-Serine + H2O <=> 5 AMP + 5 Diphosphate + Nocardicin G + L-4-Hydroxyphenylglycyl-L-arginine (R10880). Catalysed by MbtH protein: NTU39_17015.
* O-Phospho-L-serine <=> N-[(2S)-2-Amino-2-carboxyethyl]-L-glutamate. O-Phospho-L-serine + L-Glutamate <=> N-[(2S)-2-Amino-2-carboxyethyl]-L-glutamate + Orthophosphate (R11705, EC 2.5.1.140). Catalysed by N-(2-amino-2-carboxyethyl)-L-glutamate synthase: sbnA (NTU39_03010).
* Phosphoenolpyruvate <=> 3-Phosphonopyruvate (R00661, EC 5.4.2.9). Catalysed by phosphoenolpyruvate phosphomutase: aepX (NTU39_08430).
* 3-Phosphonopyruvate <=> Phosphonoacetaldehyde. 3-Phosphonopyruvate <=> Phosphonoacetaldehyde + CO2 (R04053, EC 4.1.1.82). Catalysed by phosphonopyruvate decarboxylase: aepY (NTU39_08425).
* L-Serine <=> O-Acetyl-L-serine. L-Serine + Acetyl-CoA <=> O-Acetyl-L-serine + CoA (R00586, EC 2.3.1.30). Catalysed by serine O-acetyltransferase: cysE (NTU39_10720), NTU39_14170.
* N6-Hydroxy-L-lysine <=> N6-Acetyl-N6-hydroxy-L-lysine. Acetyl-CoA + N6-Hydroxy-L-lysine <=> CoA + N6-Acetyl-N6-hydroxy-L-lysine (R03168, EC 2.3.1.102). Catalysed by acetyl CoA:N6-hydroxylysine acetyl transferase: NTU39_16945.
* Prephenate <=> L-Arogenate. Oxaloacetate + L-Arogenate <=> L-Aspartate + Prephenate (R01731, EC 2.6.1.57). Catalysed by aromatic-amino-acid transaminase: NTU39_04070, NTU39_09980, NTU39_25200.
* L-Arogenate <=> L-Phenylalanine. L-Arogenate <=> L-Phenylalanine + H2O + CO2 (R00691, EC 4.2.1.51, 4.2.1.91). Catalysed by cyclohexadienyl dehydratase: NTU39_25910; chorismate mutase / prephenate dehydratase: pheA.
* L-Glutamate + L-Cysteine => gamma-L-Glutamyl-L-cysteine. ATP + L-Glutamate + L-Cysteine <=> ADP + Orthophosphate + gamma-L-Glutamyl-L-cysteine (R00894, EC 6.3.2.2). Catalysed by glutamate---cysteine ligase: gshA (NTU39_02925), gshA (NTU39_16090).
* L-Histidine => Hercynine. L-Histidine + 3 S-Adenosyl-L-methionine + H+ <=> Hercynine + 3 S-Adenosyl-L-homocysteine (R01169, EC 2.1.1.44). Catalysed by L-histidine Nalpha-methyltransferase: egtD (NTU39_22060).
* trans,trans-Farnesyl diphosphate <=> di-trans,poly-cis-Undecaprenyl diphosphate. trans,trans-Farnesyl diphosphate + 8 Isopentenyl diphosphate <=> di-trans,poly-cis-Undecaprenyl diphosphate + 8 Diphosphate (R06447, EC 2.5.1.31). Catalysed by undecaprenyl diphosphate synthase: uppS (NTU39_12150).
* trans,trans-Farnesyl diphosphate <=> all-trans-Octaprenyl diphosphate. trans,trans-Farnesyl diphosphate + 5 Isopentenyl diphosphate <=> all-trans-Octaprenyl diphosphate + 5 Diphosphate (R09248, EC 2.5.1.90). Catalysed by octaprenyl-diphosphate synthase: NTU39_23810.
* S-Farnesyl protein <=> Protein C-terminal S-farnesyl-L-cysteine. S-Farnesyl protein + H2O <=> Protein C-terminal S-farnesyl-L-cysteine + Peptide (R09845, EC 3.4.24.84). Catalysed by STE24 endopeptidase: NTU39_09665.
* Acyl-carrier protein + Malonyl-CoA <=> Malonyl-[acyl-carrier protein]. Malonyl-CoA + Acyl-carrier protein <=> CoA + Malonyl-[acyl-carrier protein] (R01626, EC 2.3.1.39). Catalysed by [acyl-carrier-protein] S-malonyltransferase: fabD (NTU39_22340).
* Acetyl-CoA <=> Malonyl-CoA. ATP + Acetyl-CoA + HCO3- <=> ADP + Orthophosphate + Malonyl-CoA (R00742, EC 6.4.1.2). Catalysed by acetyl-CoA carboxylase, biotin carboxylase subunit: NTU39_13855, accC (NTU39_23685); acetyl-CoA carboxylase carboxyl transferase subunit alpha: NTU39_10755; acetyl-CoA carboxylase carboxyl transferase subunit beta: accD (NTU39_10625); acetyl-CoA carboxylase biotin carboxyl carrier protein: accB (NTU39_23680).
* Acetaldehyde <=> Acetate. Acetaldehyde + NAD+ + H2O <=> Acetate + NADH + H+ (R00710, EC 1.2.1.3). Catalysed by aldehyde dehydrogenase (NAD+): NTU39_05995, NTU39_07560, NTU39_12445, NTU39_18820.
* Acetate <=> Acetyl-CoA. ATP + Acetate + CoA <=> AMP + Diphosphate + Acetyl-CoA (R00235, EC 6.2.1.1). Catalysed by acetyl-CoA synthetase: acs (NTU39_05260), NTU39_08665, NTU39_16100, NTU39_16780.
* Propanoyl-CoA + Acetyl-CoA <=> 2-Methylacetoacetyl-CoA. Propanoyl-CoA + Acetyl-CoA <=> CoA + 2-Methylacetoacetyl-CoA (R00927, EC 2.3.1.16). Catalysed by acetyl-CoA acyltransferase: NTU39_04755, NTU39_13775.
* cis-beta-D-Glucosyl-2-hydroxycinnamate <=> cis-2-Hydroxycinnamate. cis-beta-D-Glucosyl-2-hydroxycinnamate + H2O <=> cis-2-Hydroxycinnamate + D-Glucose (R04998, EC 3.2.1.21). Catalysed by beta-glucosidase: bglX (NTU39_04170).
* Acetaldehyde <=> Acetate. Acetaldehyde + NADP+ + H2O <=> Acetate + NADPH + H+ (R00711, EC 1.2.1.-). Catalysed by aldehyde dehydrogenase: NTU39_24515.
* Malonyl-CoA <=> Dodecanoyl-[acyl-carrier protein]. Malonyl-CoA + Acetyl-CoA <=> Dodecanoyl-[acyl-carrier protein] (R11671). Catalysed by 3-oxoacyl-[acyl-carrier protein] reductase: NTU39_07555, NTU39_11470, NTU39_13820, NTU39_13940, NTU39_15500, NTU39_17385, NTU39_19145, NTU39_20495, NTU39_21115, fabG (NTU39_22335); [acyl-carrier-protein] S-malonyltransferase: fabD.
* 4-Hydroxybenzoyl-CoA <=> 4-Hydroxybenzoate. 4-Hydroxybenzoyl-CoA + H2O <=> 4-Hydroxybenzoate + CoA (R01301, EC 3.1.2.23). Catalysed by 4-hydroxybenzoyl-CoA thioesterase: NTU39_18155.
* Pyruvate <=> Phosphoenolpyruvate. ATP + Pyruvate + H2O <=> AMP + Phosphoenolpyruvate + Orthophosphate (R00199, EC 2.7.9.2). Catalysed by pyruvate, water dikinase: ppsA (NTU39_12215).
* Pyruvate <=> Phosphoenolpyruvate. ATP + Pyruvate <=> ADP + Phosphoenolpyruvate (R00200, EC 2.7.1.40). Catalysed by pyruvate kinase: pyk (NTU39_19805).
* Pyruvate <=> Acetyl-CoA. Pyruvate + CoA + NAD+ <=> Acetyl-CoA + CO2 + NADH + H+ (R00209, EC 1.2.1.104). Catalysed by pyruvate dehydrogenase E1 component: aceE (NTU39_11095), aceE (NTU39_22825); dihydrolipoyl dehydrogenase: lpdA; pyruvate dehydrogenase E2 component (dihydrolipoyllysine-residue acetyltransferase): aceF (NTU39_11100).
* Oxaloacetate <=> Phosphoenolpyruvate. GTP + Oxaloacetate <=> GDP + Phosphoenolpyruvate + CO2 (R00431, EC 4.1.1.32). Catalysed by phosphoenolpyruvate carboxykinase (GTP): NTU39_01180.
* Oxaloacetate <=> Phosphoenolpyruvate. ITP + Oxaloacetate <=> IDP + Phosphoenolpyruvate + CO2 (R00726, EC 4.1.1.32). Catalysed by phosphoenolpyruvate carboxykinase (GTP): NTU39_01180.
* 4-Coumarate <=> 4-Hydroxystyrene. 4-Coumarate <=> 4-Hydroxystyrene + CO2 (R02952, EC 4.1.1.102). Catalysed by flavin prenyltransferase: NTU39_24310.
* Feruloyl-CoA <=> 4-Hydroxy-3-methoxyphenyl-beta-hydroxypropanoyl-CoA. Feruloyl-CoA + H2O <=> 4-Hydroxy-3-methoxyphenyl-beta-hydroxypropanoyl-CoA (R05772, EC 4.1.2.61). Catalysed by feruloyl-CoA hydratase/lyase: NTU39_06275.
* 4-Hydroxy-3-methoxyphenyl-beta-hydroxypropanoyl-CoA <=> 4-Hydroxy-3-methoxy-benzaldehyde. 4-Hydroxy-3-methoxyphenyl-beta-hydroxypropanoyl-CoA <=> 4-Hydroxy-3-methoxy-benzaldehyde + Acetyl-CoA (R05773, EC 4.1.2.61). Catalysed by feruloyl-CoA hydratase/lyase: NTU39_06275.
* Dopamine <=> 3,4-Dihydroxyphenylacetaldehyde. Dopamine + H2O + Oxygen <=> 3,4-Dihydroxyphenylacetaldehyde + Ammonia + Hydrogen peroxide (R04300, EC 1.4.3.4). Catalysed by monoamine oxidase: NTU39_07685.
* L-Tyrosine <=> 3-(4-Hydroxyphenyl)pyruvate. L-Tyrosine + 2-Oxoglutarate <=> 3-(4-Hydroxyphenyl)pyruvate + L-Glutamate (R00734, EC 2.6.1.57, 2.6.1.9). Catalysed by histidinol-phosphate aminotransferase: hisC; aromatic-amino-acid transaminase: NTU39_04070, NTU39_09980, NTU39_25200.
* Dimethylallyl diphosphate <=> tRNA containing 6-isopentenyladenosine. Dimethylallyl diphosphate + tRNA adenine <=> Diphosphate + tRNA containing 6-isopentenyladenosine (R01122, EC 2.5.1.75). Catalysed by tRNA dimethylallyltransferase: miaA (NTU39_21330).
* Dimethylallyl diphosphate <=> 1-Hydroxy-2-methyl-2-butenyl 4-diphosphate. Dimethylallyl diphosphate + 2 Oxidized ferredoxin + H2O <=> 1-Hydroxy-2-methyl-2-butenyl 4-diphosphate + 2 Reduced ferredoxin + 2 H+ (R08210, EC 1.17.7.4). Catalysed by 4-hydroxy-3-methylbut-2-en-1-yl diphosphate reductase: ispH.
* Menaquinone <=> Menaquinol. Menaquinone + H+ + NADH <=> Menaquinol + NAD+ (R02964, EC 1.6.5.2). Catalysed by NAD(P)H dehydrogenase (quinone): NTU39_22815; NAD(P)H dehydrogenase (quinone): wrbA (NTU39_16430), NTU39_19215, wrbA (NTU39_20670).
* Phenazine-1-carboxylate <=> 1-Hydroxyphenazine. Phenazine-1-carboxylate + NADH + Oxygen + H+ <=> 1-Hydroxyphenazine + NAD+ + CO2 + H2O (R11578, EC 1.14.13.218). Catalysed by 5-methylphenazine-1-carboxylate 1-monooxygenase: NTU39_06225.
* Phylloquinol <=> Phylloquinone. Phylloquinone + NADH + H+ <=> Phylloquinol + NAD+ (R03816, EC 1.6.5.2). Catalysed by NAD(P)H dehydrogenase (quinone): NTU39_22815; NAD(P)H dehydrogenase (quinone): wrbA, NTU39_19215.
* L-Valine <=> 3-Methyl-2-oxobutanoic acid. L-Valine + Pyruvate <=> 3-Methyl-2-oxobutanoic acid + L-Alanine (R01215, EC 2.6.1.66). Catalysed by alanine-synthesizing transaminase: NTU39_11895.
* 2-Oxoglutarate <=> Succinyl-CoA. 2-Oxoglutarate + CoA + NAD+ <=> Succinyl-CoA + CO2 + NADH + H+ (R08549, EC 1.2.1.105). Catalysed by 2-oxoglutarate dehydrogenase E1 component: NTU39_16030; dihydrolipoyl dehydrogenase: lpdA; 2-oxoglutarate dehydrogenase E2 component (dihydrolipoamide succinyltransferase): odhB (NTU39_16025).
* L-Glutamate <=> 2-Oxoglutarate. 2 L-Glutamate + NADP+ <=> L-Glutamine + 2-Oxoglutarate + NADPH + H+ (R00114, EC 1.4.1.13). Catalysed by glutamate synthase (NADPH) large chain: NTU39_24855; glutamate synthase (NADPH) small chain: NTU39_24850.
* L-Glutamate <=> L-Glutamyl 5-phosphate. ATP + L-Glutamate <=> ADP + L-Glutamyl 5-phosphate (R00239, EC 2.7.2.11). Catalysed by glutamate 5-kinase: proB (NTU39_23790).
* L-Glutamate <=> N-Acetyl-L-glutamate. Acetyl-CoA + L-Glutamate <=> CoA + N-Acetyl-L-glutamate (R00259, EC 2.3.1.1). Catalysed by glutamate N-acetyltransferase / amino-acid N-acetyltransferase: argJ (NTU39_23870); amino-acid N-acetyltransferase: argA (NTU39_11585).
* N-Acetyl-L-glutamate <=> N-Acetyl-L-glutamate 5-phosphate. ATP + N-Acetyl-L-glutamate <=> ADP + N-Acetyl-L-glutamate 5-phosphate (R02649, EC 2.7.2.8). Catalysed by acetylglutamate kinase: argB (NTU39_01550).
* Uroporphyrinogen I <=> Coproporphyrinogen I. Uroporphyrinogen I <=> Coproporphyrinogen I + 4 CO2 (R04972, EC 4.1.1.37). Catalysed by uroporphyrinogen decarboxylase: hemE.
* Heme <=> Heme O. Heme + H2O + trans,trans-Farnesyl diphosphate <=> Heme O + Diphosphate (R07411, EC 2.5.1.141). Catalysed by heme o synthase: cyoE (NTU39_03110).
* Heme O <=> Heme A. Heme O + H2O + 2 Acceptor <=> Heme A + 2 Reduced acceptor (R07412, EC 1.17.99.9). Catalysed by heme a synthase: NTU39_03105.
* 3-Phospho-D-glycerate <=> 3-Phospho-D-glyceroyl phosphate. ATP + 3-Phospho-D-glycerate <=> ADP + 3-Phospho-D-glyceroyl phosphate (R01512, EC 2.7.2.3). Catalysed by phosphoglycerate kinase: NTU39_19810.
* 3-Phospho-D-glycerate <=> 3-Phosphonooxypyruvate. 3-Phospho-D-glycerate + NAD+ <=> 3-Phosphonooxypyruvate + NADH + H+ (R01513, EC 1.1.1.95). Catalysed by D-3-phosphoglycerate dehydrogenase / 2-oxoglutarate reductase: NTU39_01175.
* L-Serine <=> Pyruvate. L-Serine <=> Pyruvate + Ammonia (R00220, EC 4.3.1.17, 4.3.1.19). Catalysed by L-serine dehydratase: NTU39_25965; threonine dehydratase: ilvA (NTU39_04640), NTU39_15765.
* L-Serine <=> O-Phospho-L-serine. O-Phospho-L-serine + H2O <=> L-Serine + Orthophosphate (R00582, EC 3.1.3.3). Catalysed by phosphoserine phosphatase: serB (NTU39_15790).
* O-Phospho-L-serine <=> 3-Phosphonooxypyruvate. O-Phospho-L-serine + 2-Oxoglutarate <=> 3-Phosphonooxypyruvate + L-Glutamate (R04173, EC 2.6.1.52). Catalysed by phosphoserine aminotransferase: serC (NTU39_07225).
* L-Cystathionine <=> L-Homocysteine. L-Cystathionine + H2O <=> L-Homocysteine + Ammonia + Pyruvate (R01286, EC 4.4.1.13). Catalysed by cysteine-S-conjugate beta-lyase: metC (NTU39_00725), NTU39_15800.
* L-Homocysteine <=> L-Methionine. 5-Methyltetrahydrofolate + L-Homocysteine <=> Tetrahydrofolate + L-Methionine (R00946, EC 2.1.1.13). Catalysed by 5-methyltetrahydrofolate--homocysteine methyltransferase: metH (NTU39_02555), NTU39_02560.
* 2-(2'-Methylthio)ethylmalic acid <=> 3-(2'-Methylthio)ethylmalic acid (R08620, EC 4.2.1.170). Catalysed by 3-isopropylmalate/(R)-2-methylmalate dehydratase large subunit: NTU39_09750, leuC, NTU39_17720, NTU39_18650.
* 2-Oxo-5-methylthiopentanoic acid <=> Homomethionine. 2-Oxo-5-methylthiopentanoic acid + L-Amino acid <=> Homomethionine + 2-Oxo acid (R08622, EC 2.6.1.-). Catalysed by branched-chain amino acid aminotransferase: NTU39_03700.
* L-Homocysteine <=> L-Methionine. 5-Methyltetrahydropteroyltri-L-glutamate + L-Homocysteine <=> Tetrahydropteroyltri-L-glutamate + L-Methionine (R04405, EC 2.1.1.14). Catalysed by 5-methyltetrahydropteroyltriglutamate--homocysteine methyltransferase: NTU39_04535, metE (NTU39_12955).
* D-Glycerate <=> 2-Phospho-D-glycerate. D-Glycerate + ATP <=> 2-Phospho-D-glycerate + ADP (R08572, EC 2.7.1.165). Catalysed by glycerate 2-kinase: NTU39_17300.
* 2-Phospho-D-glycerate <=> Phosphoenolpyruvate. 2-Phospho-D-glycerate <=> Phosphoenolpyruvate + H2O (R00658, EC 4.2.1.11). Catalysed by enolase 1/2/3: eno (NTU39_10150).
* 2-Phospho-D-glycerate <=> 3-Phospho-D-glycerate (R01518, EC 5.4.2.11). Catalysed by 2,3-bisphosphoglycerate-dependent phosphoglycerate mutase: gpmA (NTU39_02965); 2,3-bisphosphoglycerate-dependent phosphoglycerate mutase: NTU39_04875.
* Ammonia <=> L-Glutamine. L-Glutamine + H2O <=> L-Glutamate + Ammonia (R00256, EC 6.3.5.5). Catalysed by carbamoyl-phosphate synthase large subunit: carB; carbamoyl-phosphate synthase small subunit: carA.
* L-Proline <=> (S)-1-Pyrroline-5-carboxylate. L-Proline + NAD+ <=> (S)-1-Pyrroline-5-carboxylate + NADH + H+ (R01248, EC 1.5.1.2). Catalysed by pyrroline-5-carboxylate reductase: proC (NTU39_21570).
* L-Proline <=> (S)-1-Pyrroline-5-carboxylate. L-Proline + NADP+ <=> (S)-1-Pyrroline-5-carboxylate + NADPH + H+ (R01251, EC 1.5.1.2). Catalysed by pyrroline-5-carboxylate reductase: proC.
* L-Proline <=> (S)-1-Pyrroline-5-carboxylate. L-Proline + Quinone <=> (S)-1-Pyrroline-5-carboxylate + Hydroquinone (R01253, EC 1.5.5.2). Catalysed by RHH-type transcriptional regulator, proline utilization regulon repressor / proline dehydrogenase / delta 1-pyrroline-5-carboxylate dehydrogenase: putA (NTU39_25935).
* ATP + Glycerol <=> ADP + sn-Glycerol 3-phosphate (R00847, EC 2.7.1.30). Catalysed by glycerol kinase: glpK (NTU39_17280).
* Links 1-Acylglycerol and Glycerol. 1-Acylglycerol + H2O <=> Glycerol + Fatty acid (R01351, EC 3.1.1.23). Catalysed by acylglycerol lipase: NTU39_07320.
* Links D-Glyceraldehyde and D-Glycerate. D-Glyceraldehyde + NAD+ + H2O <=> D-Glycerate + NADH + H+ (R01752, EC 1.2.1.3). Catalysed by aldehyde dehydrogenase (NAD+): NTU39_05995, NTU39_07560, NTU39_12445, NTU39_18820.
* CDP-diacylglycerol <=> Phosphatidylserine. CDP-diacylglycerol + L-Serine <=> CMP + Phosphatidylserine (R01800, EC 2.7.8.8). Catalysed by CDP-diacylglycerol---serine O-phosphatidyltransferase: NTU39_16555.

This pathway is Biosynthesis of secondary metabolites - Pandoraea commovens.
KEGG pathway pcom01110
